One subsystem of Enterococcus faecium 504 (maitevs/proyecto_redes), a genome-scale metabolic model of Enterococcus faecium 504: 4 reactions.
The model file names no subsystems; reactions are grouped by the subsystem or pathway that their identifiers have in BiGG, VMH, KEGG or MetaCyc, so a group may be only a fragment of its pathway.

- 2-Oxoglutarate + H+ + Isochorismate ⇌ 2-Succinyl-6-hydroxy-2,4-cyclohexadiene-1-carboxylate + CO2 + Pyruvate in the cytosol. 2 succinyl 6 hydroxy 2 4 cyclohexadiene 1 carboxylate synthase, no gene assigned.
- 1,4-Dihydroxy-2-naphthoyl-CoA + H2O → CoA + 1,4-Dihydroxy-2-naphthoate + H+ in the cytosol. 1,4-dihydroxy-2-naphthoyl-CoA hydrolase, no gene assigned.
- 2-Demethylmenaquinone 8 + S-Adenosyl-L-methionine ⇌ S-Adenosyl-L-homocysteine + H+ + Menaquinone 8 in the cytosol. S-adenosylmethione:2-demthylmenaquinone methyltransferase (menaquinone 8), no gene assigned.
- S-Adenosyl-L-homocysteine + Menaquinol 7 + NADP+ → 2-Demethylmenaquinone 7 + S-Adenosyl-L-methionine + NADPH in the cytosol. S-adenosylmethione,2-demthylmenaquinone methyltransferase (menaquinone 7), no gene assigned.

Subsystem: Ubiquinone and other terpenoid-quinone biosynthesis